A KEGG organism pathway
Organism: Listeria ivanovii subsp. londoniensis WSLC 30151 (Prokaryotes > Bacteria > Bacilli > Listeria)
Derived from the reference map by orthology, which does not show that the pathway is active here.

Reaction sequence 1
1. alpha-D-Glucose => alpha-D-Glucose 6-phosphate. ATP + alpha-D-Glucose <=> ADP + alpha-D-Glucose 6-phosphate (R01786, EC 2.7.1.2). Catalysed by glucokinase: JL53_02805, JL53_07475.
2. alpha-D-Glucose 6-phosphate <=> D-Fructose 6-phosphate (R13199, EC 5.3.1.9). Catalysed by glucose-6-phosphate isomerase: JL53_12715.
3. D-Fructose 6-phosphate => D-Fructose 1,6-bisphosphate. ATP + D-Fructose 6-phosphate <=> ADP + D-Fructose 1,6-bisphosphate (R00756, EC 2.7.1.11). Catalysed by 6-phosphofructokinase 1: JL53_08695.
4. D-Fructose 1,6-bisphosphate <=> Glycerone phosphate + D-Glyceraldehyde 3-phosphate (R01068, EC 4.1.2.13). Catalysed by fructose-bisphosphate aldolase, class II: JL53_02185, JL53_11845, JL53_11850.
5. Glycerone phosphate <=> D-Glyceraldehyde 3-phosphate. D-Glyceraldehyde 3-phosphate <=> Glycerone phosphate (R01015, EC 5.3.1.1). Catalysed by triosephosphate isomerase (TIM): JL53_02045, tpiA (JL53_13150).
6. D-Glyceraldehyde 3-phosphate <=> 3-Phospho-D-glyceroyl phosphate. D-Glyceraldehyde 3-phosphate + Orthophosphate + NAD+ <=> 3-Phospho-D-glyceroyl phosphate + NADH + H+ (R01061, EC 1.2.1.12). Catalysed by glyceraldehyde 3-phosphate dehydrogenase (phosphorylating): JL53_13160.
7. 3-Phospho-D-glyceroyl phosphate <=> 3-Phospho-D-glycerate. ATP + 3-Phospho-D-glycerate <=> ADP + 3-Phospho-D-glyceroyl phosphate (R01512, EC 2.7.2.3). Catalysed by phosphoglycerate kinase: JL53_13155.
8. 3-Phospho-D-glycerate <=> 2-Phospho-D-glycerate. 2-Phospho-D-glycerate <=> 3-Phospho-D-glycerate (R01518, EC 5.4.2.11, 5.4.2.12). Catalysed by 2,3-bisphosphoglycerate-dependent phosphoglycerate mutase: gpmA (JL53_12195); 2,3-bisphosphoglycerate-independent phosphoglycerate mutase: JL53_13145.
9. 2-Phospho-D-glycerate <=> Phosphoenolpyruvate. 2-Phospho-D-glycerate <=> Phosphoenolpyruvate + H2O (R00658, EC 4.2.1.11). Catalysed by enolase 1/2/3: eno (JL53_13140).
10. Phosphoenolpyruvate => Pyruvate. ATP + Pyruvate <=> ADP + Phosphoenolpyruvate (R00200, EC 2.7.1.40). Catalysed by pyruvate kinase: JL53_08690.

Reaction sequence 2
1. Pyruvate + Thiamin diphosphate => 2-(alpha-Hydroxyethyl)thiamine diphosphate. Pyruvate + Thiamin diphosphate <=> 2-(alpha-Hydroxyethyl)thiamine diphosphate + CO2 (R00014, EC 1.2.4.1). Catalysed by pyruvate dehydrogenase E1 component subunit alpha: JL53_06005; pyruvate dehydrogenase E1 component subunit beta: JL53_06010.
2. 2-(alpha-Hydroxyethyl)thiamine diphosphate + Enzyme N6-(lipoyl)lysine <=> [Dihydrolipoyllysine-residue acetyltransferase] S-acetyldihydrolipoyllysine + Thiamin diphosphate (R03270, EC 1.2.4.1). Catalysed by pyruvate dehydrogenase E1 component subunit alpha: JL53_06005; pyruvate dehydrogenase E1 component subunit beta: JL53_06010.
3. [Dihydrolipoyllysine-residue acetyltransferase] S-acetyldihydrolipoyllysine <=> Acetyl-CoA + Enzyme N6-(dihydrolipoyl)lysine. Acetyl-CoA + Enzyme N6-(dihydrolipoyl)lysine <=> CoA + [Dihydrolipoyllysine-residue acetyltransferase] S-acetyldihydrolipoyllysine (R02569, EC 2.3.1.12). Catalysed by pyruvate dehydrogenase E2 component (dihydrolipoyllysine-residue acetyltransferase): JL53_06015.
* Alternative to steps 1-3: Pyruvate => Acetyl-CoA. Pyruvate + CoA + NAD+ <=> Acetyl-CoA + CO2 + NADH + H+ (R00209, EC 1.2.1.104). Catalysed by pyruvate dehydrogenase E1 component subunit alpha: JL53_06005; pyruvate dehydrogenase E1 component subunit beta: JL53_06010; dihydrolipoyl dehydrogenase: JL53_06020, JL53_07635; pyruvate dehydrogenase E2 component (dihydrolipoyllysine-residue acetyltransferase): JL53_06015. Alternatively: 2 Reduced ferredoxin + Acetyl-CoA + CO2 + 2 H+ <=> 2 Oxidized ferredoxin + Pyruvate + CoA (R01196, EC 1.2.7.1). Catalysed by pyruvate-ferredoxin/flavodoxin oxidoreductase: JL53_04800. Alternatively: Pyruvate + CoA + Oxidized flavodoxin <=> Acetyl-CoA + CO2 + Reduced flavodoxin (R10866, EC 1.2.8.1). Catalysed by pyruvate-ferredoxin/flavodoxin oxidoreductase: JL53_04800.
4. Enzyme N6-(dihydrolipoyl)lysine <=> Enzyme N6-(lipoyl)lysine. Enzyme N6-(dihydrolipoyl)lysine + NAD+ <=> Enzyme N6-(lipoyl)lysine + NADH + H+ (R07618, EC 1.8.1.4). Catalysed by dihydrolipoyl dehydrogenase: JL53_06020, JL53_07635.

Further reactions
* D-Fructose 1,6-bisphosphate => D-Fructose 6-phosphate. D-Fructose 1,6-bisphosphate + H2O <=> D-Fructose 6-phosphate + Orthophosphate (R00762, EC 3.1.3.11). Catalysed by fructose-1,6-bisphosphatase III: JL53_04805.
* alpha-D-Glucose <=> beta-D-Glucose (R01602, EC 5.1.3.3). Catalysed by aldose 1-epimerase: JL53_13270, JL53_03040.
* beta-D-Glucose => beta-D-Glucose 6-phosphate. ATP + beta-D-Glucose <=> ADP + beta-D-Glucose 6-phosphate (R01600, EC 2.7.1.2). Catalysed by glucokinase: JL53_02805, JL53_07475.
* alpha-D-Glucose 6-phosphate <=> beta-D-Glucose 6-phosphate (R02739, EC 5.3.1.9). Catalysed by glucose-6-phosphate isomerase: JL53_12715.
* alpha-D-Glucose 6-phosphate <=> beta-D-Fructose 6-phosphate (R02740, EC 5.3.1.9). Catalysed by glucose-6-phosphate isomerase: JL53_12715.
* Pyruvate <=> Phosphoenolpyruvate. ATP + Pyruvate + Orthophosphate <=> AMP + Phosphoenolpyruvate + Diphosphate (R00206, EC 2.7.9.1). Catalysed by pyruvate, orthophosphate dikinase: JL53_10405.
* Acetate => Acetyl-CoA. ATP + Acetate + CoA <=> AMP + Diphosphate + Acetyl-CoA (R00235, EC 6.2.1.1). Catalysed by acetyl-CoA synthetase: JL53_14735.
* (S)-Lactate <=> Pyruvate. (S)-Lactate + NAD+ <=> Pyruvate + NADH + H+ (R00703, EC 1.1.1.27). Catalysed by L-lactate dehydrogenase: JL53_01440, ldh (JL53_08505), JL53_09195.
* Ethanol <=> Acetaldehyde. Ethanol + NAD+ <=> Acetaldehyde + NADH + H+ (R00754, EC 1.1.1.1). Catalysed by acetaldehyde dehydrogenase / alcohol dehydrogenase: JL53_09035.
* D-Glucose 1-phosphate <=> alpha-D-Glucose 6-phosphate (R00959, EC 5.4.2.2). Catalysed by phosphoglucomutase: JL53_13265.
* D-Glucose => alpha-D-Glucose 6-phosphate. Protein N(pi)-phospho-L-histidine + D-Glucose <=> Protein histidine + alpha-D-Glucose 6-phosphate (R02738, EC 2.7.1.199). Catalysed by sugar PTS system EIIA component: JL53_03180, JL53_05830.
* Salicin => Salicin 6-phosphate. Protein N(pi)-phospho-L-histidine + Salicin <=> Protein histidine + Salicin 6-phosphate (R04394, EC 2.7.1.-). Catalysed by sugar PTS system EIIA component: JL53_03180, JL53_05830.
* Salicin 6-phosphate => beta-D-Glucose 6-phosphate. Salicin 6-phosphate + H2O <=> Salicyl alcohol + beta-D-Glucose 6-phosphate (R05134, EC 3.2.1.86). Catalysed by 6-phospho-beta-glucosidase: JL53_02835, JL53_02880; 6-phospho-beta-glucosidase: JL53_01780, JL53_01835, JL53_02015, JL53_14965, JL53_14995, JL53_02090, JL53_00270, JL53_05295, JL53_03125, JL53_00945.
* Arbutin => Arbutin 6-phosphate. Protein N(pi)-phospho-L-histidine + Arbutin <=> Protein histidine + Arbutin 6-phosphate (R05132, EC 2.7.1.-). Catalysed by sugar PTS system EIIA component: JL53_03180, JL53_05830.
* Arbutin 6-phosphate => beta-D-Glucose 6-phosphate. Arbutin 6-phosphate + H2O <=> Hydroquinone + beta-D-Glucose 6-phosphate (R05133, EC 3.2.1.86). Catalysed by 6-phospho-beta-glucosidase: JL53_02835, JL53_02880; 6-phospho-beta-glucosidase: JL53_01780, JL53_01835, JL53_02015, JL53_14965, JL53_14995, JL53_02090, JL53_00270, JL53_05295, JL53_03125, JL53_00945.

Name of this pathway: Glycolysis / Gluconeogenesis - Listeria ivanovii subsp. londoniensis WSLC 30151
KEGG pathway lio00010
Class: Metabolism > Carbohydrate metabolism

Glycolysis is the process of converting glucose into pyruvate and generating small amounts of ATP (energy) and NADH (reducing power). It is a central pathway that produces important precursor metabolites: six-carbon compounds of glucose-6P and fructose-6P and three-carbon compounds of glycerone-P, glyceraldehyde-3P, glycerate-3P, phosphoenolpyruvate, and pyruvate. Acetyl-CoA, another important precursor metabolite, is produced by oxidative decarboxylation of pyruvate. When the enzyme genes of this pathway are examined in completely sequenced genomes, the reaction steps of three-carbon compounds from glycerone-P to pyruvate form a conserved core module, which is found in almost all organisms and which sometimes contains operon structures in bacterial genomes. Gluconeogenesis is a synthesis pathway of glucose from noncarbohydrate precursors. It is essentially a reversal of glycolysis with minor variations of alternative paths.

Modules complete in this genome
* Glycolysis, core module involving three-carbon compounds (M00002)
* Glycolysis (Embden-Meyerhof pathway), glucose => pyruvate (M00001)
* Pyruvate oxidation, pyruvate => acetyl-CoA (M00307)
